Alanine and Aspartate Metabolism in an organism or community that the file does not name
Subsystem of iJO1366 (lgerlin/xfas-metabolic-model), a genome-scale metabolic model of an organism or community that the file does not name. It holds 9 reactions.
The model file names no subsystems; reactions are grouped by the subsystem or pathway that their identifiers have in BiGG, VMH, KEGG or MetaCyc, so a group may be only a fragment of its pathway.

1. L-asparaginase, EC 3.5.1.1, 3.5.1.38, 3.5.5.4
   H2O + L-Asparagine -> L-Aspartate + Ammonium  (periplasm)

2. L-alanine transaminase, EC 2.6.1.2
   L-Alanine + 2-Oxoglutarate <-> Pyruvate + L-Glutamate  (cytoplasm)

3. aspartate transaminase, EC 2.6.1.1
   2-Oxoglutarate + L-Aspartate <-> Oxaloacetate + L-Glutamate  (cytoplasm)

4. alanine racemase, EC 5.1.1.1
   L-Alanine <-> D-Alanine  (cytoplasm)

5. D-Amino acid dehydrogenase, EC 1.4.99.1
   H2O + FAD + D-Alanine -> FADH2 + Pyruvate + Ammonium  (cytoplasm)

6. L-asparaginase, EC 3.5.1.1, 3.5.1.38, 3.5.5.4
   H2O + L-Asparagine -> Ammonium + L-Aspartate  (cytoplasm)

7. L-aspartase, EC 4.3.1.1
   L-Aspartate -> Fumarate + Ammonium  (cytoplasm)

8. asparagine synthetase, EC 6.3.1.1, 6.3.5.4
   ATP + Ammonium + L-Aspartate -> AMP + Diphosphate + H+ + L-Asparagine  (cytoplasm)

9. asparagine synthase (glutamine-hydrolysing), EC 6.3.5.4
   H2O + L-Glutamine + ATP + L-Aspartate -> AMP + Diphosphate + H+ + L-Asparagine + L-Glutamate  (cytoplasm)